Cardiolipin Biosynthesis CL(a-13:0/i-13:0/i-20:0/i-18:0)[rac] (PW493433)

Organism: Mus musculus
Category: Metabolic
Propagated by homology from PW387316

Summary
Cardiolipin (CL) is an important component of the inner mitochondrial membrane where it constitutes about 20% of the total lipid composition. It is essential for the optimal function of numerous enzymes that are involved in mitochondrial energy metabolism (Wikipedia). Cardiolipin biosynthesis occurs mainly in the mitochondria, but there also exists an alternative synthesis route for CDP-diacylglycerol that takes place in the endoplasmic reticulum. This second route may supplement this pathway. All membrane-localized enzymes are coloured dark green in the image. First, dihydroxyacetone phosphate (or glycerone phosphate) from glycolysis is used by the cytosolic enzyme glycerol-3-phosphate dehydrogenase [NAD(+)] to synthesize sn-glycerol 3-phosphate. Second, the mitochondrial outer membrane enzyme glycerol-3-phosphate acyltransferase esterifies an acyl-group to the sn-1 position of sn-glycerol 3-phosphate to form 1-acyl-sn-glycerol 3-phosphate (lysophosphatidic acid or LPA). Third, the enzyme 1-acyl-sn-glycerol-3-phosphate acyltransferase converts LPA into phosphatidic acid (PA or 1,2-diacyl-sn-glycerol 3-phosphate) by esterifying an acyl-group to the sn-2 position of the glycerol backbone. PA is then transferred to the inner mitochondrial membrane to continue cardiolipin synthesis. Fourth, magnesium-dependent phosphatidate cytidylyltransferase catalyzes the conversion of PA into CDP-diacylglycerol. Fifth, CDP-diacylglycerol--glycerol-3-phosphate 3-phosphatidyltransferase synthesizes phosphatidylglycerophosphate (PGP). Sixth, phosphatidylglycerophosphatase and protein-tyrosine phosphatase dephosphorylates PGP to form phosphatidylglycerol (PG). Last, cardiolipin synthase catalyzes the synthesis of cardiolipin by transferring a phosphatidyl group from a second CDP-diacylglycerol to PG. It requires a divalent metal cation cofactor.

Reactions among these elements
1. Dihydroxyacetone phosphate + NADH => Glycerol 3-phosphate + NAD; enzyme: Glycerol-3-phosphate dehydrogenase [NAD(+)], cytoplasmic (Gpd1)
2. Anteisotridecanoyl-CoA + Glycerol 3-phosphate => Coenzyme A + LysoPA(a-13:0/0:0); enzyme: Glycerol-3-phosphate acyltransferase
3. LysoPA(a-13:0/0:0) + Isotridecanoyl-CoA => PA(a-13:0/i-13:0) + Coenzyme A; enzyme: 1-Acyl-sn-glycerol-3-phosphate acyltransferase epsilon
4. Cytidine triphosphate + PA(a-13:0/i-13:0) => Pyrophosphate + CDP-DG(a-13:0/i-13:0); enzyme: Phosphatidate cytidylyltransferase 2
5. CDP-DG(a-13:0/i-13:0) + Glycerol 3-phosphate => PGP(a-13:0/i-13:0) + Cytidine monophosphate; enzyme: CDP-diacylglycerol--glycerol-3-phosphate 3-phosphatidyltransferase, mitochondrial

Proteins
Glycerol-3-phosphate dehydrogenase [NAD(+)], cytoplasmic (Gpd1, P13707); Glycerol-3-phosphate dehydrogenase [NAD(+)], cytoplasmic (Gpd1, Q5DTS5); 1-Acyl-sn-glycerol-3-phosphate acyltransferase epsilon (Agpat5, Q9D1E8); 1-acyl-sn-glycerol-3-phosphate acyltransferase epsilon (Agpat5, Q8CGN6); Phosphatidate cytidylyltransferase 2 (Cds2, Q99L43); Phosphatidate cytidylyltransferase 2 (Cds2, Q6NSU1); CDP-diacylglycerol--glycerol-3-phosphate 3-phosphatidyltransferase, mitochondrial (Pgs1, Q8BHF7); CDP-diacylglycerol--glycerol-3-phosphate 3-phosphatidyltransferase, mitochondrial (Pgs1, Q8R4R7); Phosphatidylglycerophosphatase and protein-tyrosine phosphatase 1 (Ptpmt1, Q66GT5); Phosphatidylglycerophosphatase and protein-tyrosine phosphatase 1 (Ptpmt1, Q9D622); Glycerol-3-phosphate acyltransferase; Cardiolipin synthase

Genes in the diagram
Gpam, Crls1

Metabolites
Anteisotridecanoyl-CoA; CDP-DG(a-13:0/i-13:0); CDP-DG(i-20:0/i-18:0); Coenzyme A; Cytidine monophosphate; Cytidine triphosphate; Dihydroxyacetone phosphate; Glycerol 3-phosphate; Hydrogen Ion; Isotridecanoyl-CoA; LysoPA(a-13:0/0:0); NAD; NADH; PA(a-13:0/i-13:0); PG(16:0/16:0); PGP(a-13:0/i-13:0); Phosphate; Pyrophosphate; Water